Pathway: Vancomycin resistance - Methanosarcina sp. WWM596
KEGG pathway meq01502
Organism: Methanosarcina sp. WWM596 (Prokaryotes > Archaea > Methanobacteriota > Methanosarcina)
Projected from a reference pathway through KEGG orthologs, so not all of it need apply to this organism.
Class: Human Diseases > Drug resistance: antimicrobial

Vancomycin (VCM) is a glycopeptide antibiotic agent that inhibits the synthesis of peptidolgycan in the production of bacterial cell walls. It is active in most Gram-positive bacteria and acts by binding to the D-Ala-D-Ala C-terminus of pentapeptide, thus blocking the addition of subunits to the peptidoglycan backbone. The resistance to VCM was first described among enterococci in the late 1980s in Europe. Subsequently, vancomycin-resistant enteococci (VRE) have been observed in many countries. The genes encoding resistance are carried on plasmids that can tranfer themselves from cell to cell and on tranponsons that can jump from plamids to the chromosome. Up to now, at least six resistance operon types are characterized, namely VanA, VanB, VanC, VanD, VanE and VanG. The VanA and VanB operons are detected on plasmids or in the chromosome, whereas the rest are found in the chromosome. In addition, Streptomyces, which is non-pathogenic, non-glycopeptide-producing actinomycete, also shows high-level resistance to VCM. In Streptomyces, novel genes (vanK and vanJ) are characterized with no counterparts found in the resistance clusters of pathogenic bacteria. The expression of vancomycin resistance pathway is induced by the VanS-VanR two component system, and D-Ala-D-Lac or D-Ala-D-Ser dipsipeptides are formed in place of D-Ala-D-Ala dipeptide. Thus, VCM cannot bind to pentadepsipeptide[D-Lac] or pentadepsipeptide[D-Ser]. The D-Ala-D-Lac variation shows high levels of resistance to VCM, especially in VanA type, wheras the D-Ala-D-Ser variation shows low levels of resistance. The modified pepidoglycan can interact with cross-linking enzymes (PBPs), thus cell wall is successfully formed.

## Genes
- MSWHS_2047: hypothetical protein [K01921; EC 6.3.2.4]
